# Lipoic acid metabolism - Vibrio cholerae O1 LMA3984-4
KEGG pathway vcl00785
Organism: Vibrio cholerae O1 LMA3984-4 (Prokaryotes > Bacteria > other Gammaproteobacteria > Vibrio)
Derived from the reference map by orthology, which does not show that the pathway is active here.
Only part of this genome's gene assignments is listed here.
Class: Metabolism > Metabolism of cofactors and vitamins

## Lipoic acid biosynthesis, plants and bacteria, octanoyl-ACP => dihydrolipoyl-E2/H (module M00881, complete in this genome)
Step 1: Octanoyl-[acp] => [Lipoyl-carrier protein E2]-N6-octanoyl-L-lysine. Octanoyl-[acp] + Lipoyl-carrier protein E2 <=> [Lipoyl-carrier protein E2]-N6-octanoyl-L-lysine + Acyl-carrier protein (R12427, EC 2.3.1.181). Catalysed by lipoyl(octanoyl) transferase: VCLMA_A0806.
Step 2: [Lipoyl-carrier protein E2]-N6-octanoyl-L-lysine => Enzyme N6-(dihydrolipoyl)lysine. [Lipoyl-carrier protein E2]-N6-octanoyl-L-lysine + [Fe-S] cluster scaffold protein carrying a [4Fe-4S]2+ cluster + 2 S-Adenosyl-L-methionine + 2 Reduced [2Fe-2S] ferredoxin + 8 H+ <=> Enzyme N6-(dihydrolipoyl)lysine + [Fe-S] cluster scaffold protein + 2 Hydrogen sulfide + 4 Fe2+ + 2 L-Methionine + 2 5'-Deoxyadenosine + 2 Oxidized [2Fe-2S] ferredoxin (R12423, EC 2.8.1.8). Catalysed by lipoyl synthase: VCLMA_A0805.
Step 3: From the substrate of step 1: Octanoyl-[acp] => [Glycine cleavage system H]-N6-octanoyl-L-lysine. Octanoyl-[acp] + Glycine cleavage system H <=> [Glycine cleavage system H]-N6-octanoyl-L-lysine + Acyl-carrier protein (R12428, EC 2.3.1.181). Catalysed by lipoyl(octanoyl) transferase: VCLMA_A0806.
Step 4: [Glycine cleavage system H]-N6-octanoyl-L-lysine => Dihydrolipoylprotein. [Glycine cleavage system H]-N6-octanoyl-L-lysine + [Fe-S] cluster scaffold protein carrying a [4Fe-4S]2+ cluster + 2 S-Adenosyl-L-methionine + 2 Reduced [2Fe-2S] ferredoxin + 8 H+ <=> Dihydrolipoylprotein + [Fe-S] cluster scaffold protein + 2 Hydrogen sulfide + 4 Fe2+ + 2 L-Methionine + 2 5'-Deoxyadenosine + 2 Oxidized [2Fe-2S] ferredoxin (R12424, EC 2.8.1.8). Catalysed by lipoyl synthase: VCLMA_A0805.

## Pyruvate oxidation, pyruvate => acetyl-CoA (module M00307, complete in this genome)
Step 1: Pyruvate + Thiamin diphosphate => 2-(alpha-Hydroxyethyl)thiamine diphosphate. Pyruvate + Thiamin diphosphate <=> 2-(alpha-Hydroxyethyl)thiamine diphosphate + CO2 (R00014, EC 1.2.4.1). Catalysed by pyruvate dehydrogenase E1 component: VCLMA_A2118.
Step 2: 2-(alpha-Hydroxyethyl)thiamine diphosphate + Enzyme N6-(lipoyl)lysine <=> [Dihydrolipoyllysine-residue acetyltransferase] S-acetyldihydrolipoyllysine + Thiamin diphosphate (R03270, EC 1.2.4.1). Catalysed by pyruvate dehydrogenase E1 component: VCLMA_A2118.
Step 3: [Dihydrolipoyllysine-residue acetyltransferase] S-acetyldihydrolipoyllysine => Acetyl-CoA + Enzyme N6-(dihydrolipoyl)lysine. Reaction R02569.
Alternative to steps 1-3: Pyruvate => Acetyl-CoA. Pyruvate + CoA + NAD+ <=> Acetyl-CoA + CO2 + NADH + H+ (R00209, EC 1.2.1.104). Catalysed by pyruvate dehydrogenase E1 component: VCLMA_A2118; dihydrolipoyl dehydrogenase: VCLMA_A2116, VCLMA_A2333. Alternatively: 2 Reduced ferredoxin + Acetyl-CoA + CO2 + 2 H+ <=> 2 Oxidized ferredoxin + Pyruvate + CoA (R01196, EC 1.2.7.1). Catalysed by pyruvate-ferredoxin/flavodoxin oxidoreductase: VCLMA_B0327. Alternatively: Pyruvate + CoA + Oxidized flavodoxin <=> Acetyl-CoA + CO2 + Reduced flavodoxin (R10866, EC 1.2.8.1). Catalysed by pyruvate-ferredoxin/flavodoxin oxidoreductase: VCLMA_B0327.
Step 4: Enzyme N6-(dihydrolipoyl)lysine <=> Enzyme N6-(lipoyl)lysine. Enzyme N6-(dihydrolipoyl)lysine + NAD+ <=> Enzyme N6-(lipoyl)lysine + NADH + H+ (R07618, EC 1.8.1.4). Catalysed by dihydrolipoyl dehydrogenase: VCLMA_A2116, VCLMA_A2333.

## Further reactions
Dihydrolipoylprotein <=> Lipoylprotein. Dihydrolipoylprotein + NAD+ <=> Lipoylprotein + NADH + H+ (R03815, EC 1.8.1.4). Catalysed by dihydrolipoyl dehydrogenase: VCLMA_A2116, VCLMA_A2333.
2-Oxoglutarate + Thiamin diphosphate => 3-Carboxy-1-hydroxypropyl-ThPP. 2-Oxoglutarate + Thiamin diphosphate <=> 3-Carboxy-1-hydroxypropyl-ThPP + CO2 (R00621, EC 1.2.4.2). Catalysed by 2-oxoglutarate dehydrogenase E1 component: VCLMA_A1823.
3-Carboxy-1-hydroxypropyl-ThPP + Enzyme N6-(lipoyl)lysine <=> [Dihydrolipoyllysine-residue succinyltransferase] S-succinyldihydrolipoyllysine + Thiamin diphosphate (R03316, EC 1.2.4.2). Catalysed by 2-oxoglutarate dehydrogenase E1 component: VCLMA_A1823.
[Dihydrolipoyllysine-residue succinyltransferase] S-glutaryldihydrolipoyllysine => Enzyme N6-(dihydrolipoyl)lysine + Glutaryl-CoA. Glutaryl-CoA + Enzyme N6-(dihydrolipoyl)lysine <=> CoA + [Dihydrolipoyllysine-residue succinyltransferase] S-glutaryldihydrolipoyllysine (R02571, EC 2.3.1.61). Catalysed by 2-oxoglutarate dehydrogenase E2 component (dihydrolipoamide succinyltransferase): VCLMA_A1822.
[Dihydrolipoyllysine-residue succinyltransferase] S-succinyldihydrolipoyllysine => Succinyl-CoA + Enzyme N6-(dihydrolipoyl)lysine. Succinyl-CoA + Enzyme N6-(dihydrolipoyl)lysine <=> CoA + [Dihydrolipoyllysine-residue succinyltransferase] S-succinyldihydrolipoyllysine (R02570, EC 2.3.1.61). Catalysed by 2-oxoglutarate dehydrogenase E2 component (dihydrolipoamide succinyltransferase): VCLMA_A1822.
(R)-Lipoate => Lipoyl-AMP. ATP + (R)-Lipoate <=> Diphosphate + Lipoyl-AMP (R07770, EC 6.3.1.20). Catalysed by lipoate---protein ligase: VCLMA_A1221.
Octanoic acid => [Lipoyl-carrier protein E2]-N6-octanoyl-L-lysine. ATP + Octanoic acid + Lipoyl-carrier protein E2 <=> [Lipoyl-carrier protein E2]-N6-octanoyl-L-lysine + AMP + Diphosphate (R12429, EC 6.3.1.20). Catalysed by lipoate---protein ligase: VCLMA_A1221.
(R)-Lipoate => Lipoylprotein. ATP + (R)-Lipoate + Glycine cleavage system H <=> Lipoylprotein + AMP + Diphosphate (R12433, EC 6.3.1.20). Catalysed by lipoate---protein ligase: VCLMA_A1221.
Dihydrolipoate => Dihydrolipoyl-AMP. ATP + Dihydrolipoate <=> Dihydrolipoyl-AMP + Diphosphate (R12434). Catalysed by lipoate---protein ligase: VCLMA_A1221.
(R)-Lipoate => Enzyme N6-(lipoyl)lysine. ATP + (R)-Lipoate + Lipoyl-carrier protein E2 <=> Enzyme N6-(lipoyl)lysine + AMP + Diphosphate (R12449, EC 6.3.1.20). Catalysed by lipoate---protein ligase: VCLMA_A1221.

## Other genes on the map
VCLMA_B0246: glycine cleavage system H protein [K02437]

## Modules complete in this genome
Pyruvate oxidation, pyruvate => acetyl-CoA (M00307)
Lipoic acid biosynthesis, plants and bacteria, octanoyl-ACP => dihydrolipoyl-E2/H (M00881)
